Model Exported from COBRA Toolbox (hongzhonglu/yeast_GEM_multi_omics_analysis): Phosphatidylinositol signaling system
Organism: Saccharomyces cerevisiae S288C
4 reactions and 1 gene.

1. 4PP-IP5 pyrophosphorylation to 4,5-PP2-IP4
   4-diphospho-1D-myo-inositol pentakisphosphate + ATP + H+ -> 4,5-bis(diphospho)-1D-myo-inositol tetrakisphosphate + ADP  (cytoplasm)
   Genes: KCS1
   Note: model.S(601,57) curated (PR #222) | model.S(610,57) curated (PR #222)

2. 5-diphosphoinositol-1,2,3,4,6-pentakisphosphate synthase
   ATP + myo-inositol hexakisphosphate -> 5-diphospho-1D-myo-inositol pentakisphosphate + ADP  (cytoplasm)
   Genes: KCS1
   Note: model.S(601,66) curated (PR #222)

3. 6PP-IP5 pyrophosphorylation to 5,6-PP2-IP4
   6-diphospho-1D-myo-inositol pentakisphosphate + ATP + H+ -> 5,6-bis(diphospho)-1D-myo-inositol tetrakisphosphate + ADP  (cytoplasm)
   Genes: KCS1
   Note: alternative MetaNetX ID MNXR112453 (PR #220) | alternative KEGG ID R08964 (PR #220) | model.S(601,76) curated (PR #222) | model.S(610,76) curated (PR #222)

4. diphosphoinositol-1,3,4,6-tetrakisphosphate synthase
   ATP + 2 H+ + myo-inositol 1,3,4,5,6-pentakisphosphate + 2 phosphate -> 5,6-bis(diphospho)-1D-myo-inositol tetrakisphosphate + ADP + 2 H2O  (cytoplasm)
   Genes: KCS1
   Note: model.S(601,315) curated (PR #222)